Flavonoid, isoflavonoid, and polyphenol metabolism in Escherichia coli 99 1753
Subsystem of AGORA2 Escherichia coli 99 1753, a genome-scale metabolic model of Escherichia coli 99 1753, version 2.01. It holds 24 reactions and 21 genes.

- S-Adenosyl-L-methionine + zymosterol ⇌ S-Adenosyl-L-homocysteine + Fecosterol + proton in the cytosol. S-Adenosyl-L-methionine:zymosterol C-methyltransferase, encoded by WP_000816232.1 or BB95_RS07370.
- S-Adenosyl-L-methionine + Cycloartenol ⇌ 24-Methylenecycloartanol + S-Adenosyl-L-homocysteine + proton in the cytosol. S-Adenosyl-L-methionine: Cycloartenol Methyltransferase, encoded by BB95_RS07370 or WP_000816232.1.
- Protein N6,N6-dimethyl-L-lysine + S-Adenosyl-L-methionine ⇌ Protein N6,N6,N6-trimethyl-L-lysine + S-Adenosyl-L-homocysteine in the cytosol. S-Adenosyl-L-methionine:cytochrome-c-L-lysine N6-methyltransferase, encoded by BB95_RS10260.
- S-Adenosyl-L-methionine + Calmodulin L-lysine ⇌ S-Adenosyl-L-homocysteine + Calmodulin N6-methyl-L-lysine + proton in the cytosol. S-Adenosyl-L-methionine:calmodulin-L-lysine N6-methyltransferase, encoded by BB95_RS10260.
- 16-Methoxy-2,3-dihydro-3-hydroxytabersonine + S-Adenosyl-L-methionine ⇌ S-Adenosyl-L-homocysteine + Deacetoxyvindoline + proton in the cytosol. S-adenosyl-L-methionine:16-methoxy-2,3-dihydro-3-hydroxytabersonine N-methyltransferase, encoded by BB95_RS22280 or WP_000805473.1.
- S-Adenosyl-L-methionine + Apigenin ⇌ Acacetin + S-Adenosyl-L-homocysteine + proton in the cytosol. S-Adenosyl-L-methionine:5,7,4-trihydroxyflavone 4-O-methyltransferase, encoded by WP_000098902.1 or BB95_RS13440.
- Caffeoyl-CoA + Pelargonidin 3,5-di-beta-D-glucoside ⇌ Coenzyme A + proton + Pelargonidin 3-glucoside 5-caffeoylglucoside in the cytosol. hydroxycinnamoyl-CoA:anthocyanidin 3,5-diglucoside 5-O-glucoside-6-O-hydroxycinnamoyltransferase, encoded by BB95_RS03165.
- Caffeoyl-CoA + Delphinidin 3,5-diglucoside ⇌ Coenzyme A + Delphinidin 3-glucoside 5-caffoyl-glucoside + proton in the cytosol. hydroxycinnamoyl-CoA:anthocyanidin 3,5-diglucoside 5-O-glucoside-6-O-hydroxycinnamoyltransferase, encoded by BB95_RS03165.
- 4-coumaroyl-CoA(4-) + Pelargonidin 3,5-di-beta-D-glucoside ⇌ Pelargonidin 3-O-beta-D-glucoside 5-O-(6-coumaroyl-beta-D-glucoside) + Coenzyme A in the cytosol. hydroxycinnamoyl-CoA:anthocyanidin 3,5-diglucoside 5-O-glucoside-6-O-hydroxycinnamoyltransferase, encoded by BB95_RS03165.
- 4-coumaroyl-CoA(4-) + Delphinidin 3,5-diglucoside ⇌ Delphinidin 3-O-beta-D-glucoside 5-O-(6-coumaroyl-beta-D-glucoside) + Coenzyme A in the cytosol. hydroxycinnamoyl-CoA:anthocyanidin 3,5-diglucoside 5-O-glucoside-6-O-hydroxycinnamoyltransferase, encoded by BB95_RS03165.
- Caffeoyl-CoA + Cyanin ⇌ Cyanidin 3-glucoside 5-caffeoylglucoside + Coenzyme A + proton in the cytosol. hydroxycinnamoyl-CoA:anthocyanidin 3,5-diglucoside 5-O-glucoside-6-O-hydroxycinnamoyltransferase, encoded by BB95_RS03165.
- 4-coumaroyl-CoA(4-) + Cyanin ⇌ Cyanidin 3-O-beta-D-glucoside 5-O-(6-coumaroyl-beta-D-glucoside) + Coenzyme A in the cytosol. hydroxycinnamoyl-CoA:anthocyanidin 3,5-diglucoside 5-O-glucoside-6-O-hydroxycinnamoyltransferase, encoded by BB95_RS03165.
- Kievitone hydrate ⇌ Water + Kievitone in the cytosol. Kievitone-hydrate hydro-lyase, encoded by BB95_RS15225.
- 4-Methylumbelliferyl acetate + Water ⇌ Acetate + proton + Hymecromone in the cytosol. 4-Methylumbelliferyl-acetate acylhydrolase, encoded by WP_000801803.1 or BB95_RS20435.
- anthranilate + Malonyl-CoA ⇌ Coenzyme A + N-Malonylanthranilate in the cytosol. Malonyl-CoA:anthranilate N-malonyltransferase, encoded by WP_001186649.1 or BB95_RS22135.
- Nicotinamide adenine dinucleotide + (R)-Mandelate ⇌ Benzoylformate + proton + Nicotinamide adenine dinucleotide - reduced in the cytosol. (R)-mandelate:NAD+ 2-oxidoreductase, encoded by BB95_RS04820 or WP_000799956.1.
- proton + Orsellinate ⇌ Carbon dioxide + Orcinol in the cytosol. Orsellinate carboxy-lyase, encoded by WP_000863205.1.
- O2 + Quercetin ⇌ 2-Protocatechoylphloroglucinolcarboxylate + carbon monoxide in the cytosol. quercetin:oxygen 2,3-oxidoreductase (decyclizing), encoded by WP_000639806.1.
- Water + Nicotinamide adenine dinucleotide + (R)-(+)-Citronellal ⇌ Citronellate + 2 proton + Nicotinamide adenine dinucleotide - reduced in the cytosol. (R)-(+)-Citronellal:NAD+ Oxidoreductase, encoded by WP_000799956.1 or BB95_RS04820.
- Water + Nicotinamide adenine dinucleotide + (S)-3,7-Dimethyloct-6-enal ⇌ Citronellate + 2 proton + Nicotinamide adenine dinucleotide - reduced in the cytosol. (S)-(-)-Citronellal:NAD+ Oxidoreductase, encoded by BB95_RS04820 or WP_000799956.1.
- Nicotinamide adenine dinucleotide phosphate + Thiomorpholine 3-carboxylate ⇌ 3,4-Dehydrothiomorpholine-3-carboxylate + proton + Nicotinamide adenine dinucleotide phosphate - reduced in the cytosol. thiomorpholine-3-carboxylate:NADP+ 5,6-oxidoreductase, encoded by WP_001028088.1 or BB95_RS18010.
- Nicotinamide adenine dinucleotide + Thiomorpholine 3-carboxylate ⇌ 3,4-Dehydrothiomorpholine-3-carboxylate + proton + Nicotinamide adenine dinucleotide - reduced in the cytosol. thiomorpholine-3-carboxylate:NAD+ 5,6-oxidoreductase, encoded by BB95_RS18010 or WP_001028088.1.
- Violaxanthin ⇌ Neoxanthin in the cytosol. violaxanthin-neoxanthin isomerase (epoxide-opening), encoded by BB95_RS22960 or BB95_RS19105.
- 9-cis-Neoxanthin ⇌ 9-cis-Violaxanthin in the cytosol. violaxanthin-neoxanthin isomerase (epoxide-opening), encoded by BB95_RS22960 or BB95_RS19105.